939 (emmaatlls/git_repository_emma): Pentose phosphate pathway
Organism: an organism or community that the file does not name
14 reactions and 14 genes.
The model file names no subsystems; reactions are grouped by the subsystem or pathway that their identifiers have in BiGG, VMH, KEGG or MetaCyc, so a group may be only a fragment of its pathway.

reaction | equation | compartment | EC | gene rule | PMID
FBA3: Sedoheptulose 1,7-bisphosphate D-glyceraldehyde-3-phosphate-lyase | Sedoheptulose 1,7-bisphosphate <=> Dihydroxyacetone phosphate + D-Erythrose 4-phosphate | cytosol | 4.1.2.13 | - | -
TALA: Transaldolase | Glyceraldehyde 3-phosphate + Sedoheptulose 7-phosphate <=> D-Erythrose 4-phosphate + D-Fructose 6-phosphate | cytosol | 2.2.1.2 | GFFONJ_00333 or GFFONJ_01876 | -
TKT2: Transketolase | D-Erythrose 4-phosphate + D-Xylulose 5-phosphate <=> D-Fructose 6-phosphate + Glyceraldehyde 3-phosphate | cytosol | 2.2.1.1 | GFFONJ_01694 or GFFONJ_02916 or GFFONJ_02917 or (GFFONJ_02916 and GFFONJ_02917) | -
TKT1: Transketolase | Alpha-D-Ribose 5-phosphate + D-Xylulose 5-phosphate <=> Glyceraldehyde 3-phosphate + Sedoheptulose 7-phosphate | cytosol | 2.2.1.1 | GFFONJ_01694 or GFFONJ_02916 or GFFONJ_02917 or (GFFONJ_02916 and GFFONJ_02917) | -
G6PDH2r: Glucose 6-phosphate dehydrogenase | D-Glucose 6-phosphate + Nicotinamide adenine dinucleotide phosphate <=> 6-phospho-D-glucono-1,5-lactone + H+ + Nicotinamide adenine dinucleotide phosphate - reduced | cytosol | 1.1.1.363, 1.1.1.49 | GFFONJ_00284 | -
PGL: 6-phosphogluconolactonase | 6-phospho-D-glucono-1,5-lactone + H2O => 6-Phospho-D-gluconate + H+ | cytosol | 3.1.1.31 | GFFONJ_00283 | -
EDD: 6-phosphogluconate dehydratase | 6-Phospho-D-gluconate => 2-Dehydro-3-deoxy-D-gluconate 6-phosphate + H2O | cytosol | 4.2.1.12 | GFFONJ_00282 | -
EDA: 2-dehydro-3-deoxy-phosphogluconate aldolase | 2-Dehydro-3-deoxy-D-gluconate 6-phosphate => Glyceraldehyde 3-phosphate + Pyruvate | cytosol | 4.1.2.14, 4.1.2.55 | GFFONJ_01575 | -
GND: Phosphogluconate dehydrogenase | 6-Phospho-D-gluconate + Nicotinamide adenine dinucleotide phosphate => CO2 + Nicotinamide adenine dinucleotide phosphate - reduced + D-Ribulose 5-phosphate | cytosol | 1.1.1.351, 1.1.1.44 | GFFONJ_03237 | -
RPE: Ribulose 5-phosphate 3-epimerase | D-Ribulose 5-phosphate <=> D-Xylulose 5-phosphate | cytosol | 5.1.3.1 | GFFONJ_03217 | -
RPI: Ribose-5-phosphate isomerase | Alpha-D-Ribose 5-phosphate <=> D-Ribulose 5-phosphate | cytosol | 5.3.1.6 | GFFONJ_00037 | -
G6PI: Glucose 6 phosphate isomerase | D-Glucose 6-phosphate <=> Beta D glucose 6 phosphate | cytosol | 5.1.3.15, 5.3.1.9 | GFFONJ_03339 | -
G6PBDH: Beta-D-Glucose-6-phosphate NADP+ 1-oxoreductase | Beta D glucose 6 phosphate + Nicotinamide adenine dinucleotide phosphate => 6-phospho-D-glucono-1,5-lactone + H+ + Nicotinamide adenine dinucleotide phosphate - reduced | cytosol | 1.1.1.363, 1.1.1.49 | GFFONJ_00284 | -
SBP: Sedoheptulose-bisphosphatase | H2O + Sedoheptulose 1,7-bisphosphate => Phosphate + Sedoheptulose 7-phosphate | cytosol | 3.1.3.11, 3.1.3.37 | GFFONJ_03957 | -